# Cardiolipin Biosynthesis CL(15:0/15:0/16:1(9Z)/24:1(11Z)) (PW011444)

Organism: Saccharomyces cerevisiae S288C
Source: YMDB

## Proteins
Probable 1-acyl-sn-glycerol-3-phosphate acyltransferase (SLC1, YDL052C, P33333); Glycerol-3-phosphate O-acyltransferase 1 (GPT1, YBL011W, P32784); Glycerol-3-phosphate O-acyltransferase 2 (GPT2, YKR067W, P36148); Lysophospholipid acyltransferase (ALE1, YOR175C, Q08548); CDP-diacylglycerol--glycerol-3-phosphate 3-phosphatidyltransferase (PGS1, YCL004W, P25578); Phosphatidate cytidylyltransferase (CDS1, YBR029C, P38221); Cardiolipin synthase (CRD1, YDL142C, Q07560); Lipase 5 (TGL5, YOR081C, Q12043); Lipase 4 (TGL4, YKR089C, P36165); Phosphatidylglycerophosphatase GEP4, mitochondrial (GEP4, YHR100C, P38812); Taz1p (N1NWI7); Cld1p (N1P9W4); Mitochondrial distribution and morphology protein 35 (MDM35, YKL053C-A, O60200); Mitochondrial distribution and morphology protein 10 (MDM10, YAL010C, P18409); Maintenance of mitochondrial morphology protein 1 (MMM1, YLL006W, P41800); Mitochondrial distribution and morphology protein 34 (MDM34, YGL219C, P53083); Phosphatidate cytidylyltransferase, mitochondrial (TAM41, YGR046W, P53230); Protein UPS1, mitochondrial (UPS1, YLR193C, Q05776); Lysophosphatidic acid:oleoyl-CoA acyltransferase 1 (LOA1, YPR139C, Q06508); Mitochondrial distribution and morphology protein 12 (MDM12, YOL009C, Q92328)

## Metabolites
Coenzyme A; Glycerol 3-phosphate; Pyrophosphate; LPA(16:0/0:0); Cytidine triphosphate; Palmityl-CoA; Dihydroxyacetone phosphate; Cytidine monophosphate; NADPH; NADP; hexadec-2-enoyl-CoA; palmitoyl-CoA; hydron; water; phosphate; PA(16:0/16:1(9Z)); CL(15:0/15:0/16:1(9Z)/24:1(11Z)); 1-MLCL(0:0/15:0/15:0/16:1(9Z)); 2-MLCL(15:0/15:0/16:1(9Z)/0:0); CDP-DG(15:0/15:0); CDP-DG(16:1(9Z)/24:1(11Z)); PA(15:0/15:0); PGP(15:0/15:0); PG(15:0/15:0); Glycerone phosphate

## Reactions of these enzymes among the pathway's metabolites
1. PA(15:0/15:0) + Hydrogen Ion + Cytidine triphosphate => Pyrophosphate + CDP-DG(15:0/15:0); enzyme: Phosphatidate cytidylyltransferase (CDS1), Phosphatidate cytidylyltransferase, mitochondrial (TAM41)
2. CDP-DG(15:0/15:0) + Glycerol 3-phosphate => PGP(15:0/15:0) + Hydrogen Ion + Cytidine monophosphate; enzyme: CDP-diacylglycerol--glycerol-3-phosphate 3-phosphatidyltransferase (PGS1)
3. PGP(15:0/15:0) + Water => Phosphate + PG(15:0/15:0); enzyme: Phosphatidylglycerophosphatase GEP4, mitochondrial (GEP4)
4. PG(15:0/15:0) + CDP-DG(16:1(9Z)/24:1(11Z)) => Cytidine monophosphate + Hydrogen Ion + CL(15:0/15:0/16:1(9Z)/24:1(11Z)); enzyme: Cardiolipin synthase (CRD1)
5. CL(15:0/15:0/16:1(9Z)/24:1(11Z)) => 1-MLCL(0:0/15:0/15:0/16:1(9Z)); enzyme: Cld1p (N1P9W4)
6. 2-MLCL(15:0/15:0/16:1(9Z)/0:0) => CL(15:0/15:0/16:1(9Z)/24:1(11Z)); enzyme: Taz1p (N1NWI7)